Biosynthesis of ansamycins in Marinitoga piezophila (strain DSM 14283 / JCM 11233 / KA3)
Subsystem of Path2Models BMID000000142027, a genome-scale metabolic model of Marinitoga piezophila (strain DSM 14283 / JCM 11233 / KA3). It holds 1 reaction and 1 gene.
The model assigns no subsystems; reactions are grouped by the KEGG pathway of their KEGG reaction, so a group may be only a fragment of its pathway. Arrows are two-way because the pipeline did not curate directions.

1. sedoheptulose-7-phosphate:D-glyceraldehyde-3-phosphate glycolaldehydetransferase, EC 2.2.1.-, 2.2.1.1
   sedoheptulose 7-phosphate(2-) + 1-deoxy-1-imino-D-erythrose 4-phosphate <=> 3-amino-3-deoxy-D-fructose 6-phosphate + D-ribose 5-phosphate  (intracellular)
   Genes: Marpi_0804